mitoMAP (repaired Mouse-GEM GPR patch) (james-os/Metabolic-pipeline): TCA cycle
Organism: Mus musculus
10 reactions and 34 genes.

1. PDHm Pyruvate + CoA + NAD+ --> Acetyl-CoA + CO2 + NADH + H+ (PDHm), EC 1.2.1, 1.2.1.51, 1.2.4.1
   CoA + NAD + Pyruvate -> Acetyl-CoA + CO2 + NADH  (mitochondrion)
   Genes: (Pdha1 and Pdhb and Dlat and Dld) or (ENSG00000131828 and ENSG00000168291 and ENSG00000150768 and ENSG00000091140)

2. CSm Acetyl-CoA + H2O + Oxaloacetate --> Citrate + CoA (CSm), EC 2.3.3.1, 2.3.3.16, 2.3.3.3
   Acetyl-CoA + H2O + Oxaloacetate -> Citrate + CoA + H  (mitochondrion)
   Genes: Cs or ENSG00000062485

3. ACONTm Citrate -> Isocitrate (ACONTm), EC 4.2.1.3
   Citrate <-> Isocitrate  (mitochondrion)
   Genes: Aco2 or ENSG00000100412

4. ICDHxm Isocitrate + NAD(+) = 2-oxoglutarate + CO(2) + NADH (ICDHxm), EC 1.1.1.286, 1.1.1.41
   Isocitrate + NAD -> 2-Oxoglutarate + CO2 + NADH  (mitochondrion)
   Genes: (Idh3a and Idh3b and Idh3g) or (ENSG00000166411 and ENSG00000101365 and ENSG00000067829)
   Evidence: PMID 27049945

5. ICDHyrm Isocitrate + NADP(+) -> 2-oxoglutarate + CO(2) + NADPH (ICDHyrm)
   Isocitrate + NADP <-> 2-Oxoglutarate + CO2 + NADPH  (mitochondrion)
   Genes: Idh2 or ENSG00000182054
   Evidence: PMID 27049945

6. AKGDm 2-Oxoglutarate + CoA + NAD+ --> Succinyl-CoA + CO2 + NADH + H+ (AKGDm), EC 1.2.1.52, 1.2.4.2, 1.8.1.4
   2-Oxoglutarate + CoA + NAD -> CO2 + NADH + Succinyl-CoA  (mitochondrion)
   Genes: (Ogdh and Dlst and Dld) or (ENSG00000105953 and ENSG00000119689 and ENSG00000091140)

7. SUCOAS1m GTP + Succinate + CoA --> GDP + Orthophosphate + Succinyl-CoA (SUCOAS1m), EC 6.2.1.4
   CoA + GTP + Succinate <-> GDP + Orthophosphate + Succinyl-CoA  (mitochondrion)
   Genes: (Suclg1 and Suclg2) or (ENSG00000163541 and ENSG00000172340)

8. SUCOASm ATP + Succinate + CoA --> ADP + Orthophosphate + Succinyl-CoA (SUCOASm), EC 6.2.1.5
   ATP + CoA + Succinate <-> ADP + Orthophosphate + Succinyl-CoA  (mitochondrion)
   Genes: Sucla2 or ENSG00000136143

9. FUMm Fumarate + H2O --> (S)-Malate (FUMm), EC 4.2.1.2
   Fumarate + H2O <-> (S)-Malate  (mitochondrion)
   Genes: Fh1 or ENSG00000091483

10. MDHm (S)-Malate + NAD+ --> Oxaloacetate + NADH + H+ (MDHm), EC 1.1.1.299, 1.1.1.37
   (S)-Malate + NAD <-> H + NADH + Oxaloacetate  (mitochondrion)
   Genes: Mdh2 or ENSG00000146701